One subsystem of miBC2022_Adlercreutzia_agrestimuris_DSM109821-draft (thh32/MiMiC2), a genome-scale metabolic model of an organism or community that the file does not name: 6 reactions and 7 genes.

1. acetyl-CoA:phosphate acetyltransferase, EC 2.3.1.8
   Phosphate + Acetyl-CoA ⇌ CoA + Acetylphosphate  (cytosol)
   Genes: NODE_3_length_287758_cov_510.490171_56238_55261
   KEGG R00230; MetaNetX MNXR103319

2. ATP:acetate phosphotransferase, EC 2.7.2.1
   ATP + Acetate ⇌ ADP + Acetylphosphate  (cytosol)
   Genes: NODE_1_length_816679_cov_539.332728_488304_487105 or NODE_3_length_287758_cov_510.490171_53931_55130
   KEGG R00315; MetaNetX MNXR95269

3. (S)-malate:NAD+ oxidoreductase, EC 1.1.1.37
   NAD + L-Malate ⇌ H+ + NADH + Oxaloacetate  (cytosol)
   Genes: NODE_2_length_567955_cov_523.335866_443780_444694
   KEGG R00342; MetaNetX MNXR101439

4. (S)-Lactate:NAD+ oxidoreductase, EC 1.1.1.27
   NAD + L-Lactate ⇌ Pyruvate + H+ + NADH  (cytosol)
   Genes: NODE_4_length_266613_cov_517.360375_57689_56775
   KEGG R00703; MetaNetX MNXR101040

5. 3-Mercaptolactate:NAD+ oxidoreductase, EC 1.1.1.27
   NAD + 3-Mercaptolactate ⇌ H+ + NADH + Mercaptopyruvate  (cytosol)
   Genes: NODE_4_length_266613_cov_517.360375_57689_56775
   KEGG R03104; MetaNetX MNXR107949

6. methylmalonyl-CoA carboxy-lyase, EC 4.1.1.9
   H+ + L-methylmalonyl-CoA → CO2 + Propionyl-CoA  (cytosol)
   Genes: NODE_2_length_567955_cov_523.335866_91418_93265 or NODE_3_length_287758_cov_510.490171_36394_37629

Subsystem: (S)-lactate fermentation to propanoate, acetate and hydrogen